One subsystem of E. coli iJR904 (bioasp/meneco-pp), a genome-scale metabolic model of an organism or community that the file does not name: 6 reactions.
The model file names no subsystems; reactions are grouped by the subsystem or pathway that their identifiers have in BiGG, VMH, KEGG or MetaCyc, so a group may be only a fragment of its pathway.

1. Aminomethyltransferase, EC 2.1.2.10
   5-Formyltetrahydrofolate + H+ → 5,10-Methenyltetrahydrofolate + H2O  (cytosol)

2. Methenyltetrahydrofolate cyclohydrolase, EC 1.5.1.15, 3.5.4.9
   H2O + 5,10-Methenyltetrahydrofolate ⇌ 10-Formyltetrahydrofolate + H+  (cytosol)

3. Formyltetrahydrofolate deformylase, EC 3.5.1.10
   10-Formyltetrahydrofolate + H2O → H+ + 5,6,7,8-Tetrahydrofolate + Formate  (cytosol)

4. Formate-tetrahydrofolate ligase, EC 6.3.4.3
   ATP C10H12N5O13P3 + Formate + 5,6,7,8-Tetrahydrofolate → ADP C10H12N5O10P2 + 10-Formyltetrahydrofolate + Phosphate  (cytosol)

5. Glycine Cleavage System, EC 1.4.4.2, 1.8.1.4, 2.1.2.10
   Glycine + NAD+ + 5,6,7,8-Tetrahydrofolate → CO2 + 5,10-Methylenetetrahydrofolate + Ammonium + NADH  (cytosol)

6. Tetrahydrofolate aminomethyltransferase, EC 2.1.2.10
   H2O + 5,10-Methenyltetrahydrofolate → H+ + 5-Formyltetrahydrofolate  (cytosol)

Subsystem: Folate Metabolism